Fructose and mannose metabolism in Actinobacillus pleuropneumoniae serotype 5b (strain L20)
Subsystem of Path2Models BMID000000141372, a genome-scale metabolic model of Actinobacillus pleuropneumoniae serotype 5b (strain L20). It holds 23 reactions and 37 genes.
The model assigns no subsystems; reactions are grouped by the KEGG pathway of their KEGG reaction, so a group may be only a fragment of its pathway. Arrows are two-way because the pipeline did not curate directions.

- D-fructofuranose 1,6-bisphosphate(4-) <=> D-glyceraldehyde 3-phosphate + glycerone phosphate in the intracellular. D-fructose-1,6-bisphosphate D-glyceraldehyde-3-phosphate-lyase (glycerone-phosphate-forming) (EC 4.1.2.13), encoded by APL_1250 or MetaCyc_GHV7_1265_MONOMER.
- glycerone phosphate <=> D-glyceraldehyde 3-phosphate in the intracellular. D-glyceraldehyde-3-phosphate aldose-ketose-isomerase (EC 5.3.1.1), encoded by APL_1925 or MetaCyc_GHV7_1991_MONOMER.
- D-glyceraldehyde + glycerone phosphate <=> D-fructofuranose 1-phosphate(2-) in the intracellular. D-Fructose 1-phosphate D-glyceraldehyde-3-phosphate-lyase (EC 4.1.2.13), encoded by APL_1250 or MetaCyc_GHV7_1265_MONOMER.
- 2 H(+) + Protein histidine + D-fructofuranose 1-phosphate(2-) <=> beta-D-fructofuranose + Protein N(pi)-phospho-L-histidine in the intracellular. Protein-N(pai)-phosphohistidine:sugar N(pai)-phosphotransferase (EC 2.7.1.69), encoded by APL_0343 or APL_0345.
- 2 H(+) + Protein histidine + D-sorbitol-6-phosphate <=> D-mannitol + Protein N(pi)-phospho-L-histidine in the intracellular. Protein-N(pai)-phosphohistidine:sugar N(pai)-phosphotransferase (EC 2.7.1.69), encoded by APL_1630.
- 2 H(+) + D-mannopyranose 6-phosphate(2-) + Protein histidine <=> D-mannopyranose + Protein N(pi)-phospho-L-histidine in the intracellular. Protein-N(pai)-phosphohistidine:sugar N(pai)-phosphotransferase (EC 2.7.1.69), encoded by APL_1391 or APL_1392 or APL_1393 or APL_1660 or APL_1661 or APL_1662.
- H(+) + D-mannopyranose 6-phosphate(2-) + ADP <=> D-mannopyranose + ATP in the intracellular. ATP:D-mannose 6-phosphotransferase (EC 2.7.1.1, 2.7.1.7), encoded by APL_1391 or APL_1392 or APL_1393 or APL_1660 or APL_1661 or APL_1662.
- alpha-D-glucose <=> beta-D-fructofuranose in the intracellular. alpha-D-Glucose aldose-ketose-isomerase (EC 5.3.1.5), encoded by APL_1908.
- H(+) + ADP + beta-D-fructofuranose 6-phosphate(2-) <=> beta-D-fructofuranose + ATP in the intracellular. ATP:D-fructose 6-phosphotransferase (EC 2.7.1.1, 2.7.1.4), encoded by APL_2034.
- H(+) + ADP + D-fructofuranose 1-phosphate(2-) <=> beta-D-fructofuranose + ATP in the intracellular. ATP:D-fructose 1-phosphotransferase (EC 2.7.1.3), encoded by APL_0343 or APL_0345.
- H(+) + D-fructofuranose 1,6-bisphosphate(4-) + ADP <=> ATP + D-fructofuranose 1-phosphate(2-) in the intracellular. ATP:D-fructose-1-phosphate 6-phosphotransferase (EC 2.7.1.56), encoded by APL_0344 or MetaCyc_GHV7_353_MONOMER.
- (S)-lactaldehyde + glycerone phosphate <=> L-fuculose 1-phosphate(2-) in the intracellular. L-Fuculose-1-phosphate lactaldehyde-lyase (EC 4.1.2.17), encoded by APL_1687 or MetaCyc_GHV7_1743_MONOMER.
- H(+) + L-fuculose 1-phosphate(2-) + ADP <=> L-fuculose + ATP in the intracellular. ATP:L-fuculose 1-phosphotransferase (EC 2.7.1.51), encoded by APL_1685 or MetaCyc_GHV7_1741_MONOMER.
- L-fuculose <=> L-fucose in the intracellular. L-fucose aldose-ketose-isomerase (EC 5.3.1.25, 5.3.1.3), encoded by APL_1684 or MetaCyc_GHV7_1740_MONOMER.
- H(+) + D-fructofuranose 1,6-bisphosphate(4-) + ADP <=> ATP + beta-D-fructofuranose 6-phosphate(2-) in the intracellular. ATP:D-fructose-6-phosphate 1-phosphotransferase (EC 2.7.1.11), encoded by APL_1124 or APL_0624 or APL_1450 or MetaCyc_GHV7_1136_MONOMER.
- H2O + D-fructofuranose 1,6-bisphosphate(4-) <=> beta-D-fructofuranose 6-phosphate(2-) + phosphate in the intracellular. D-Fructose-1,6-bisphosphate 1-phosphohydrolase (EC 3.1.3.11), encoded by APL_0624 or APL_1450 or APL_1124 or MetaCyc_GHV7_633_MONOMER or MetaCyc_GHV7_1485_MONOMER.
- H(+) + NADH(2-) + beta-D-fructofuranose 6-phosphate(2-) <=> NAD(+) + D-sorbitol-6-phosphate in the intracellular. D-Mannitol-1-phosphate:NAD+ 5-oxidoreductase (EC 1.1.1.140, 1.1.1.17), encoded by APL_1629.
- beta-D-fructofuranose 6-phosphate(2-) <=> D-mannopyranose 6-phosphate(2-) in the intracellular. D-mannose-6-phosphate aldose-ketose-isomerase (EC 5.3.1.8), encoded by APL_1395 or MetaCyc_GHV7_1430_MONOMER.
- alpha-D-mannose 1-phosphate(2-) <=> D-mannopyranose 6-phosphate(2-) in the intracellular. D-mannose 6-phosphate 1,6-phosphomutase (EC 5.4.2.8), encoded by APL_0591 or APL_0652 or MetaCyc_GHV7_600_MONOMER or MetaCyc_GHV7_661_MONOMER.
- H(+) + D-fructofuranose 1,6-bisphosphate(4-) + phosphate <=> diphosphate(3-) + beta-D-fructofuranose 6-phosphate(2-) in the intracellular. diphosphate:D-fructose-6-phosphate 1-phosphotransferase (EC 2.7.1.90), encoded by APL_0624 or APL_1124 or APL_1450.
- H(+) + GTP + alpha-D-mannose 1-phosphate(2-) <=> diphosphate(3-) + GDP-alpha-D-mannose in the intracellular. GTP:alpha-D-mannose-1-phosphate guanylyltransferase (EC 2.7.7.13), no gene assigned.
- H(+) + NADPH + L-sorbose 1-phosphate <=> D-glucitol 6-phosphate + NADP(+) in the intracellular. R03234 (EC 1.1.1.-), encoded by APL_1859.
- L-rhamnofuranose <=> L-rhamnopyranose in the intracellular. R02438, no gene assigned.